Pathway: Bacterial chemotaxis - Brevundimonas sp. 'scallop'
KEGG pathway bres02030
Organism: Brevundimonas sp. 'scallop' (Prokaryotes > Bacteria > Alphaproteobacteria > Brevundimonas)
Projected from a reference pathway through KEGG orthologs, so not all of it need apply to this organism.
Class: Cellular Processes > Cell motility

Chemotaxis is the process by which cells sense chemical gradients in their environment and then move towards more favorable conditions. In chemotaxis, events at the receptors control autophosphorylation of the CheA histidine kinase, and the phosphohistidine is the substrate for the response regulator CheY, which catalyzes the transfer of the phosphoryl group to a conserved aspartate. The resulting CheY-P can interact with the switch mechanism in the motor. This interaction causes a change in behavior, such as in direction or speed of rotation of flagella.

Interactions and regulation (reference wiring, genes placed by orthology):
  E4341_15045 [cheA] activates E4341_15025 [cheY]/E4341_15050 [cheY]/E4341_00125 [cheY] and E4341_15030 [cheB]/E4341_07985 [cheB] by phosphorylation.
  E4341_15030 [cheB]/E4341_07985 [cheB] activates and inhibits E4341_15060 [mcp] group (E4341_15060 [mcp], E4341_00330 [mcp], E4341_04760 [mcp], E4341_12670 [mcp], E4341_12690 [mcp], E4341_13655 [mcp]) by demethylation.
  E4341_15060 [mcp] group activates the complex of E4341_15040 [cheW] + E4341_15045 [cheA].
  E4341_15025 [cheY]/E4341_15050 [cheY]/E4341_00125 [cheY] acts indirectly on the complex of fliN + fliM + fliG.
  The complex of fliN + fliM + fliG acts indirectly on the complex of motA + E4341_08835 [motB].
  E4341_15020 [cheD] activates E4341_15060 [mcp] group.
  E4341_15035 [cheR]/E4341_00130 [cheR]/E4341_07980 [cheR] activates and inhibits E4341_15060 [mcp] group by methylation.
  E4341_15055 [cheX] inhibits E4341_15025 [cheY]/E4341_15050 [cheY]/E4341_00125 [cheY] by dephosphorylation.
  fliN inhibits E4341_15025 [cheY]/E4341_15050 [cheY]/E4341_00125 [cheY] by dephosphorylation.

Genes:
  E4341_15060: HAMP domain-containing protein [K03406]
  E4341_00330: PAS domain S-box protein [K03406]
  E4341_04760: PAS domain S-box protein [K03406]
  E4341_12670: globin-coupled sensor protein [K03406]
  E4341_12690: HAMP domain-containing protein [K03406]
  E4341_13655: HAMP domain-containing protein [K03406]
  E4341_15045: chemotaxis protein CheA [K03407; EC 2.7.13.3]
  E4341_15040: chemotaxis protein CheW [K03408]
  E4341_15025: response regulator [K03413]
  E4341_15050: response regulator [K03413]
  E4341_00125: response regulator [K03413]
  E4341_15055: STAS domain-containing protein [K03409]
  E4341_15030: chemotaxis response regulator protein-glutamate methylesterase [K03412; EC 3.1.1.61, 3.5.1.44]
  E4341_07985: chemotaxis protein CheB [K03412; EC 3.1.1.61, 3.5.1.44]
  E4341_15020: chemotaxis protein CheD [K03411; EC 3.5.1.44]
  E4341_15035: chemotaxis protein [K00575; EC 2.1.1.80]
  E4341_00130: protein-glutamate O-methyltransferase CheR [K00575; EC 2.1.1.80]
  E4341_07980: protein-glutamate O-methyltransferase CheR [K00575; EC 2.1.1.80]
  fliG (E4341_05240): flagellar motor switch protein FliG [K02410]
  fliM (E4341_05410): flagellar motor switch protein FliM [K02416]
  fliN (E4341_05250): flagellar motor switch protein FliN [K02417]
  fliN (E4341_07485): flagellar motor switch protein FliN [K02417]
  motA (E4341_00045): flagellar motor stator protein MotA [K02556]
  E4341_08835: chemotaxis protein MotB [K02557]
